# Nucleotide metabolism - Lautropia mirabilis
KEGG pathway lmir01232
Organism: Lautropia mirabilis (Prokaryotes > Bacteria > Betaproteobacteria > Lautropia)
Projected from a reference pathway through KEGG orthologs, so not all of it need apply to this organism.
Only part of this genome's gene assignments is listed here.
Class: Pathway map

[Deoxyribonucleotide biosynthesis, ADP/GDP/CDP/UDP => dATP/dGTP/dCTP/dUTP (module M00053, complete in this genome)]
1. ADP => dADP. dADP + Thioredoxin disulfide + H2O <=> Thioredoxin + ADP (R02017, EC 1.17.4.1). Catalysed by ribonucleoside-diphosphate reductase alpha chain: nrdE2 (NCTC12852_00678), nrdE (NCTC12852_02500); ribonucleoside-diphosphate reductase beta chain: nrdF2 (NCTC12852_00679).
2. dADP <=> dATP. ATP + dADP <=> ADP + dATP (R01137, EC 2.7.4.6). Catalysed by nucleoside-diphosphate kinase: ndk (NCTC12852_01737).
3. New starting compound: GDP => dGDP. dGDP + Thioredoxin disulfide + H2O <=> GDP + Thioredoxin (R02019, EC 1.17.4.1). Catalysed by ribonucleoside-diphosphate reductase alpha chain: nrdE2, nrdE; ribonucleoside-diphosphate reductase beta chain: nrdF2.
4. dGDP <=> dGTP. ATP + dGDP <=> ADP + dGTP (R01857, EC 2.7.4.6). Catalysed by nucleoside-diphosphate kinase: ndk.
5. New starting compound: CDP => dCDP. dCDP + Thioredoxin disulfide + H2O <=> Thioredoxin + CDP (R02024, EC 1.17.4.1). Catalysed by ribonucleoside-diphosphate reductase alpha chain: nrdE2, nrdE; ribonucleoside-diphosphate reductase beta chain: nrdF2.
6. dCDP <=> dCTP. ATP + dCDP <=> ADP + dCTP (R02326, EC 2.7.4.6). Catalysed by nucleoside-diphosphate kinase: ndk.
7. New starting compound: UDP <=> dUDP. dUDP + Thioredoxin disulfide + H2O <=> Thioredoxin + UDP (R02018, EC 1.17.4.1). Catalysed by ribonucleoside-diphosphate reductase alpha chain: nrdE2, nrdE; ribonucleoside-diphosphate reductase beta chain: nrdF2.
8. dUDP <=> dUTP. ATP + dUDP <=> ADP + dUTP (R02331, EC 2.7.4.6). Catalysed by nucleoside-diphosphate kinase: ndk.

[Pyrimidine deoxyribonucleotide biosynthesis, UDP => dTTP (module M00938, complete in this genome)]
1. UDP <=> dUDP. Reaction R02018 (nrdE2, nrdE, nrdF2), as in step 7 of module M00053.
2. dUDP <=> dUTP. Reaction R02331 (ndk), as in step 8 of module M00053.
3. dUTP => dUMP. dUTP + H2O <=> dUMP + Diphosphate (R02100, EC 3.6.1.23). Catalysed by dUTP diphosphatase: dut (NCTC12852_02247).
4. dUMP => dTMP. dUMP + 5,10-Methylenetetrahydrofolate <=> Dihydrofolate + dTMP (R02101, EC 2.1.1.45). Catalysed by thymidylate synthase: thyA (NCTC12852_01450).
5. dTMP => dTDP. ATP + dTMP <=> ADP + dTDP (R02094, EC 2.7.4.9). Catalysed by dTMP kinase: tmk (NCTC12852_01918).
6. dTDP <=> dTTP. ATP + dTDP <=> ADP + dTTP (R02093, EC 2.7.4.6). Catalysed by nucleoside-diphosphate kinase: ndk.

[Guanine ribonucleotide biosynthesis, IMP => GDP,GTP (module M00050, complete in this genome)]
1. IMP => Xanthosine 5'-phosphate. IMP + NAD+ + H2O <=> Xanthosine 5'-phosphate + NADH + H+ (R01130, EC 1.1.1.205). Catalysed by IMP dehydrogenase: guaB (NCTC12852_01682).
2. Xanthosine 5'-phosphate => GMP. ATP + Xanthosine 5'-phosphate + Ammonia <=> AMP + Diphosphate + GMP (R01230, EC 6.3.5.2). Catalysed by GMP synthase (glutamine-hydrolysing): guaA (NCTC12852_01683). Alternatively: ATP + Xanthosine 5'-phosphate + L-Glutamine + H2O <=> AMP + Diphosphate + GMP + L-Glutamate (R01231, EC 6.3.5.2). Catalysed by GMP synthase (glutamine-hydrolysing): guaA.
3. GMP <=> GDP. ATP + GMP <=> ADP + GDP (R00332, EC 2.7.4.8). Catalysed by guanylate kinase: gmk (NCTC12852_02069).
4. GDP <=> GTP. ATP + GDP <=> ADP + GTP (R00330, EC 2.7.4.6). Catalysed by nucleoside-diphosphate kinase: ndk.

[Pyrimidine ribonucleotide biosynthesis, UMP => UDP/UTP,CDP/CTP (module M00052, complete in this genome)]
1. UMP <=> UDP. ATP + UMP <=> ADP + UDP (R00158, EC 2.7.4.22). Catalysed by uridylate kinase: pyrH (NCTC12852_01656).
2. UDP <=> UTP. ATP + UDP <=> ADP + UTP (R00156, EC 2.7.4.6). Catalysed by nucleoside-diphosphate kinase: ndk.
3. UTP => CTP. ATP + UTP + Ammonia <=> ADP + Orthophosphate + CTP (R00571, EC 6.3.4.2). Catalysed by CTP synthase: pyrG (NCTC12852_01531). Alternatively: ATP + UTP + L-Glutamine + H2O <=> ADP + Orthophosphate + CTP + L-Glutamate (R00573, EC 6.3.4.2). Catalysed by CTP synthase: pyrG.
4. CTP <=> CDP. ATP + CDP <=> ADP + CTP (R00570, EC 2.7.4.6). Catalysed by nucleoside-diphosphate kinase: ndk.

[Adenine ribonucleotide biosynthesis, IMP => ADP,ATP (module M00049, complete in this genome)]
1. IMP => N6-(1,2-Dicarboxyethyl)-AMP. GTP + IMP + L-Aspartate <=> GDP + Orthophosphate + N6-(1,2-Dicarboxyethyl)-AMP (R01135, EC 6.3.4.4). Catalysed by adenylosuccinate synthase: purA (NCTC12852_01752).
2. N6-(1,2-Dicarboxyethyl)-AMP => AMP. N6-(1,2-Dicarboxyethyl)-AMP <=> Fumarate + AMP (R01083, EC 4.3.2.2). Catalysed by adenylosuccinate lyase: purB (NCTC12852_01002).
3. AMP <=> ADP. ATP + AMP <=> 2 ADP (R00127, EC 2.7.4.3). Catalysed by adenylate kinase: adk (NCTC12852_01394).
4. ADP <=> ATP. ATP + NDP <=> ADP + Nucleoside triphosphate (R00331, EC 2.7.4.6). Catalysed by nucleoside-diphosphate kinase: ndk.

[Adenine ribonucleotide degradation, AMP => Urate (module M00958, partly present)]
1. AMP => IMP. Reaction R00181.
2. IMP => Inosine. IMP + H2O <=> Inosine + Orthophosphate (R01126, EC 3.1.3.5). Catalysed by 5'-nucleotidase: NCTC12852_02141; 5'/3'-nucleotidase: surE (NCTC12852_01732).
3. From the substrate of step 1: AMP => Adenosine. AMP + H2O <=> Adenosine + Orthophosphate (R00183, EC 3.1.3.5). Catalysed by 5'-nucleotidase: NCTC12852_02141; 5'/3'-nucleotidase: surE.
4. Adenosine => Inosine. Adenosine + H2O <=> Inosine + Ammonia (R01560, EC 3.5.4.4). Catalysed by purine-nucleoside/S-methyl-5'-thioadenosine phosphorylase / adenosine deaminase: yfiH (NCTC12852_01827).
5. Inosine <=> Hypoxanthine. Inosine + Orthophosphate <=> Hypoxanthine + alpha-D-Ribose 1-phosphate (R01863, EC 2.4.2.1). Catalysed by purine-nucleoside/S-methyl-5'-thioadenosine phosphorylase / adenosine deaminase: yfiH.
6. Hypoxanthine => Xanthine. Reaction R01768 or R01769.
7. Xanthine => Urate. Reaction R02103 or R02107.

[Guanine ribonucleotide degradation, GMP => Urate (module M00959, partly present)]
1. GMP => Guanosine. GMP + H2O <=> Guanosine + Orthophosphate (R01227, EC 3.1.3.5). Catalysed by 5'-nucleotidase: NCTC12852_02141; 5'/3'-nucleotidase: surE.
2. Guanosine <=> Guanine. Guanosine + Orthophosphate <=> Guanine + alpha-D-Ribose 1-phosphate (R02147, EC 2.4.2.1). Catalysed by purine-nucleoside/S-methyl-5'-thioadenosine phosphorylase / adenosine deaminase: yfiH.
3. Guanine => Xanthine. Reaction R01676.
4. Xanthine => Urate. Reaction R02103 or R02107.

[Further reactions]
* Adenine <=> AMP. AMP + Diphosphate <=> Adenine + 5-Phospho-alpha-D-ribose 1-diphosphate (R00190, EC 2.4.2.7). Catalysed by adenine phosphoribosyltransferase: apt (NCTC12852_00783).
* dGMP => Deoxyguanosine. dGMP + H2O <=> Deoxyguanosine + Orthophosphate (R01968, EC 3.1.3.5). Catalysed by 5'-nucleotidase: NCTC12852_02141; 5'/3'-nucleotidase: surE.
* dGMP <=> dGDP. ATP + dGMP <=> ADP + dGDP (R02090, EC 2.7.4.8). Catalysed by guanylate kinase: gmk.
* Uracil => UMP. UMP + Diphosphate <=> Uracil + 5-Phospho-alpha-D-ribose 1-diphosphate (R00966, EC 2.4.2.9). Catalysed by uracil phosphoribosyltransferase: upp (NCTC12852_01905); pyrimidine operon attenuation protein / uracil phosphoribosyltransferase: pyrR (NCTC12852_02550).
* UMP => Uridine. UMP + H2O <=> Uridine + Orthophosphate (R00963, EC 3.1.3.5). Catalysed by 5'-nucleotidase: NCTC12852_02141; 5'/3'-nucleotidase: surE.
* CMP => Cytidine. CMP + H2O <=> Cytidine + Orthophosphate (R00511, EC 3.1.3.5). Catalysed by 5'-nucleotidase: NCTC12852_02141; 5'/3'-nucleotidase: surE.
* CMP <=> CDP. ATP + CMP <=> ADP + CDP (R00512, EC 2.7.4.25). Catalysed by CMP/dCMP kinase: cmk (NCTC12852_02311).
* dUMP => dUDP. ATP + dUMP <=> ADP + dUDP (R02098, EC 2.7.4.9). Catalysed by dTMP kinase: tmk.
* dUMP => Deoxyuridine. dUMP + H2O <=> Deoxyuridine + Orthophosphate (R02102, EC 3.1.3.5). Catalysed by 5'-nucleotidase: NCTC12852_02141; 5'/3'-nucleotidase: surE.
* dCMP => Deoxycytidine. dCMP + H2O <=> Deoxycytidine + Orthophosphate (R01664, EC 3.1.3.5). Catalysed by 5'-nucleotidase: NCTC12852_02141; 5'/3'-nucleotidase: surE.
* dCMP <=> dCDP. ATP + dCMP <=> ADP + dCDP (R01665, EC 2.7.4.25). Catalysed by CMP/dCMP kinase: cmk.
* dCTP => dUTP. dCTP + H2O <=> dUTP + Ammonia (R02325, EC 3.5.4.13). Catalysed by dCTP deaminase: dcd (NCTC12852_01438).
* dTMP => Thymidine. dTMP + H2O <=> Thymidine + Orthophosphate (R01569, EC 3.1.3.5). Catalysed by 5'-nucleotidase: NCTC12852_02141; 5'/3'-nucleotidase: surE.
* dTTP => dTMP. dTTP + H2O <=> dTMP + Diphosphate (R11323, EC 3.6.1.-). Catalysed by nucleoside triphosphate pyrophosphatase: yhdE_1 (NCTC12852_01136).
* Adenosine <=> AMP. ATP + Adenosine <=> ADP + AMP (R00185, EC 2.7.1.20). Catalysed by adenosine kinase: adoK (NCTC12852_00928).
* Adenosine <=> Adenine. Adenosine + Orthophosphate <=> Adenine + alpha-D-Ribose 1-phosphate (R01561, EC 2.4.2.1). Catalysed by purine-nucleoside/S-methyl-5'-thioadenosine phosphorylase / adenosine deaminase: yfiH.
* Xanthosine 5'-phosphate => Xanthosine. Xanthosine 5'-phosphate + H2O <=> Xanthosine + Orthophosphate (R02719, EC 3.1.3.5). Catalysed by 5'-nucleotidase: NCTC12852_02141; 5'/3'-nucleotidase: surE.
* ATP => dATP. ATP + Formate <=> dATP + CO2 + H2O (R11634, EC 1.1.98.6). Catalysed by ribonucleoside-triphosphate reductase (formate): NCTC12852_00546.
* GTP => dGTP. GTP + Formate <=> dGTP + CO2 + H2O (R11633, EC 1.1.98.6). Catalysed by ribonucleoside-triphosphate reductase (formate): NCTC12852_00546.
* UTP => UMP. UTP + H2O <=> UMP + Diphosphate (R00662, EC 3.6.1.-). Catalysed by nucleoside triphosphate pyrophosphatase: yhdE_1.
* UTP => dUTP. UTP + Formate <=> dUTP + CO2 + H2O (R11635, EC 1.1.98.6). Catalysed by ribonucleoside-triphosphate reductase (formate): NCTC12852_00546.
* CTP => CMP. CTP + H2O <=> CMP + Diphosphate (R00515, EC 3.6.1.-). Catalysed by nucleoside triphosphate pyrophosphatase: yhdE_1.
* CTP => dCTP. CTP + Formate <=> dCTP + CO2 + H2O (R11636, EC 1.1.98.6). Catalysed by ribonucleoside-triphosphate reductase (formate): NCTC12852_00546.
* XTP => Xanthosine 5'-phosphate. XTP + H2O <=> Xanthosine 5'-phosphate + Diphosphate (R02720, EC 3.6.1.66). Catalysed by XTP/dITP diphosphohydrolase: NCTC12852_02029.
* dIDP <=> dITP. ATP + dIDP <=> ADP + dITP (R03530, EC 2.7.4.6). Catalysed by nucleoside-diphosphate kinase: ndk.
* dITP => 2'-Deoxyinosine 5'-phosphate. dITP + H2O <=> 2'-Deoxyinosine 5'-phosphate + Diphosphate (R03531, EC 3.6.1.66). Catalysed by XTP/dITP diphosphohydrolase: NCTC12852_02029.
* 2'-Deoxyinosine 5'-phosphate => Deoxyinosine. 2'-Deoxyinosine 5'-phosphate + H2O <=> Deoxyinosine + Orthophosphate (R12958, EC 3.1.3.5). Catalysed by 5'-nucleotidase: NCTC12852_02141; 5'/3'-nucleotidase: surE.
* IDP <=> ITP. ATP + IDP <=> ADP + ITP (R00722, EC 2.7.4.6). Catalysed by nucleoside-diphosphate kinase: ndk.
* dAMP <=> dADP. ATP + dAMP <=> ADP + dADP (R01547, EC 2.7.4.3). Catalysed by adenylate kinase: adk.
* dAMP => Deoxyadenosine. dAMP + H2O <=> Deoxyadenosine + Orthophosphate (R02088, EC 3.1.3.5). Catalysed by 5'-nucleotidase: NCTC12852_02141; 5'/3'-nucleotidase: surE.

[Modules complete in this genome]
* Adenine ribonucleotide biosynthesis, IMP => ADP,ATP (M00049)
* Guanine ribonucleotide biosynthesis, IMP => GDP,GTP (M00050)
* Pyrimidine ribonucleotide biosynthesis, UMP => UDP/UTP,CDP/CTP (M00052)
* Deoxyribonucleotide biosynthesis, ADP/GDP/CDP/UDP => dATP/dGTP/dCTP/dUTP (M00053)
* Pyrimidine deoxyribonucleotide biosynthesis, UDP => dTTP (M00938)
